Recon 2.2 (macsbio/efmviz): Fatty acid oxidation (part 3 of 7)
Organism: an organism or community that the file does not name
1175 reactions and 87 genes.

373. fatty acid beta oxidation(C16:3-->C14:2)gm
   2,7,10-hexadecatrienoylcoa → acetyl-CoA(4-) + (3E,5Z)-tetradecadienoyl-CoA(4-)  (mitochondrion)
   Genes: HGNC:4801 and HGNC:4803

374. fatty acid beta oxidation(C14:2-->C14:2OH)m
   (3E,5Z)-tetradecadienoyl-CoA(4-) → 3-hydroxy trans5,8tetradecadienoyl coa  (mitochondrion)
   Genes: HGNC:4801 and HGNC:92

375. transport of 3-hydroxytetradeca dienoyl coa from mitochondria into cytosol
   3-hydroxy trans5,8tetradecadienoyl coa [mitochondrion] → 3-hydroxy trans5,8tetradecadienoyl coa [cytoplasm]
   Genes: HGNC:2690
   Note: NOTES: acyl coA binding protein is localized in cytosol, nucelus, golgi, E.R., mitochondrial inter memebrane space. In mitochondria its released when the integrity of the organelle is compromised. It has wide role in lipid metabolism, also acts as a coA transporter between different cellular compartments. can transport accumulated acyl coAs from cutosol into mitochondria for beta oxidation or into cytosol for either transport into other compartemnts or for elliciting signalling cascades.

376. production of 3-hydroxytetradeca dienoyl carnitine
   3-hydroxy trans5,8tetradecadienoyl coa + (R)-carnitine → 3-hydroxy trans5,8tetradecadienoyl carnitine  (cytoplasm)
   Genes: HGNC:18540 or HGNC:2328 or HGNC:2329

377. excretion of C14:2-OH
   3-hydroxy trans5,8tetradecadienoyl carnitine [cytoplasm] → 3-hydroxy trans5,8tetradecadienoyl carnitine [extracellular space]

378. production of 3-hydroxytetradeca dienoyl carnitine
   3-hydroxy trans5,8tetradecadienoyl carnitine → 3-hydroxy trans5,8tetradecadienoyl coa + (R)-carnitine  (cytoplasm)
   Genes: HGNC:18540 or HGNC:2328 or HGNC:2329

379. transport of 3-hydroxytetradeca dienoyl coa from mitochondria into cytosol
   3-hydroxy trans5,8tetradecadienoyl coa [cytoplasm] → 3-hydroxy trans5,8tetradecadienoyl coa [mitochondrion]
   Genes: HGNC:2690
   Note: NOTES: acyl coA binding protein is localized in cytosol, nucelus, golgi, E.R., mitochondrial inter memebrane space. In mitochondria its released when the integrity of the organelle is compromised. It has wide role in lipid metabolism, also acts as a coA transporter between different cellular compartments. can transport accumulated acyl coAs from cutosol into mitochondria for beta oxidation or into cytosol for either transport into other compartemnts or for elliciting signalling cascades.

380. carnitine O-palmitoyltransferase, EC 2.3.1.21
   (R)-carnitine + all-cis-icosa-8,11,14-trienoyl-CoA → dihomo-gamma-linolenyl carnitine  (cytoplasm)
   Genes: HGNC:18540 or HGNC:2328 or HGNC:2329

381. transport into the mitochondria (carnitine)
   dihomo-gamma-linolenyl carnitine [cytoplasm] → dihomo-gamma-linolenyl carnitine [mitochondrion]
   Genes: HGNC:1421

382. carnitine transferase
   dihomo-gamma-linolenyl carnitine → (R)-carnitine + all-cis-icosa-8,11,14-trienoyl-CoA  (mitochondrion)
   Genes: HGNC:2330

383. Beta oxidation of fatty acid, EC 4.2.1.74
   all-cis-icosa-8,11,14-trienoyl-CoA → acetyl-CoA(4-) + gamma-linolenoyl-CoA(4-)  (mitochondrion)
   Genes: (HGNC:21497 and HGNC:4801 and HGNC:4803) or (HGNC:30211 and HGNC:4801 and HGNC:4803) or (HGNC:4801 and HGNC:4803 and HGNC:88) or (HGNC:4801 and HGNC:4803 and HGNC:92)
   Note: NOTES: c20:3 -> c18:3 4 step FAO lumped also includes EC 1.1.1.35, 1.1.1.211, 1.3.3.6, 4.2.1.17, 4.2.1.74 NJ

384. carnitine fatty-acyl transferase, EC 2.3.1.21
   (R)-carnitine + 2,6-dimethylheptanoyl-CoA(4-) → 2,6 dimethylheptanoyl carnitine  (cytoplasm)
   Note: NOTES: made reversible since Keq ~ 0.6. dmhptcoa is  a special case because its biochemical fate has not be elucidated. NJ

385. 2,6 dimethylheptanoyl crn transport
   2,6 dimethylheptanoyl carnitine [cytoplasm] → 2,6 dimethylheptanoyl carnitine [mitochondrion]
   Note: NOTES: dmhptcoa is 'special' because its biochemical fat isn't known NJ

386. 2,6 dimethylheptanoyl crn transport
   2,6 dimethylheptanoyl carnitine [mitochondrion] → 2,6 dimethylheptanoyl carnitine [cytoplasm]
   Note: NOTES: dmhptcoa is 'special' because its biochemical fat isn't known NJ

387. carnitine fatty-acyl transferase, EC 2.3.1.21
   2,6 dimethylheptanoyl carnitine → (R)-carnitine + 2,6-dimethylheptanoyl-CoA(4-)  (cytoplasm)
   Note: NOTES: made reversible since Keq ~ 0.6. dmhptcoa is  a special case because its biochemical fate has not be elucidated. NJ

388. DMNONCOACRNCPT1
   (R)-carnitine + 4,8 dimethylnonanoyl-CoA → O-(4,8-dimethylnonanoyl)carnitine  (cytoplasm)

389. 4,8 dimethylnonanoyl carnitine transport (mitochondria)
   O-(4,8-dimethylnonanoyl)carnitine [cytoplasm] → O-(4,8-dimethylnonanoyl)carnitine [mitochondrion]

390. 4,8 dimethylnonanoyl carnitine transport (mitochondria)
   O-(4,8-dimethylnonanoyl)carnitine [mitochondrion] → O-(4,8-dimethylnonanoyl)carnitine [cytoplasm]

391. DMNONCOACRNCPT1
   O-(4,8-dimethylnonanoyl)carnitine → (R)-carnitine + 4,8 dimethylnonanoyl-CoA  (cytoplasm)

392. carnitine O-palmitoyltransferase, EC 2.3.1.21
   (R)-carnitine + (8Z,11Z,14Z,17Z)-icosatetraenoyl-CoA(4-) → Eicosatetranoyl carnitine  (cytoplasm)
   Genes: HGNC:18540 or HGNC:2328 or HGNC:2329

393. transport into the mitochondria (carnitine)
   Eicosatetranoyl carnitine [cytoplasm] → Eicosatetranoyl carnitine [mitochondrion]
   Genes: HGNC:1421

394. carnitine transferase
   Eicosatetranoyl carnitine → (R)-carnitine + (8Z,11Z,14Z,17Z)-icosatetraenoyl-CoA(4-)  (mitochondrion)
   Genes: HGNC:2330

395. carnitine O-palmitoyltransferase, EC 2.3.1.21
   (R)-carnitine + trans-2-octadecenoyl-CoA → (9E)-octadec-9-enoylcarnitine  (cytoplasm)
   Genes: HGNC:18540 or HGNC:2328 or HGNC:2329

396. carnitine O-palmitoyltransferase, EC 2.3.1.21
   (R)-carnitine + hexacosanoyl-CoA(4-) → hexacosanoyl carnitine  (cytoplasm)
   Genes: HGNC:18540 or HGNC:2328 or HGNC:2329

397. transport into the mitochondria (carnitine)
   hexacosanoyl carnitine [cytoplasm] → hexacosanoyl carnitine [mitochondrion]
   Genes: HGNC:1421

398. carnitine transferase
   hexacosanoyl carnitine → (R)-carnitine + hexacosanoyl-CoA(4-)  (mitochondrion)
   Genes: HGNC:2330

399. carnitine fatty-acyl transferase, EC 2.3.1.21
   (R)-carnitine + heptadecanoyl coa → heptadecanoyl carnitine  (cytoplasm)
   Genes: HGNC:18540 or HGNC:2328 or HGNC:2329

400. heptadecanoate transport into the mitochondria
   heptadecanoyl carnitine [cytoplasm] → heptadecanoyl carnitine [mitochondrion]
   Genes: HGNC:1421

401. heptadecanoate transport into the mitochondria
   heptadecanoyl carnitine → (R)-carnitine + heptadecanoyl coa  (mitochondrion)
   Genes: HGNC:2330

402. carnitine O-palmitoyltransferase, EC 2.3.1.21
   (R)-carnitine + tetracosanoyl-CoA(4-) → lignoceryl carnitine  (cytoplasm)
   Genes: HGNC:18540 or HGNC:2328 or HGNC:2329

403. transport into the mitochondria (carnitine)
   lignoceryl carnitine [cytoplasm] → lignoceryl carnitine [mitochondrion]
   Genes: HGNC:1421

404. transport into the mitochondria (carnitine)
   lignoceryl carnitine → (R)-carnitine + tetracosanoyl-CoA(4-)  (mitochondrion)
   Genes: HGNC:2330

405. carnitine O-palmitoyltransferase, EC 2.3.1.21
   (R)-carnitine + linoleoyl-CoA → O-linoleoylcarnitine  (cytoplasm)
   Genes: HGNC:18540 or HGNC:2328 or HGNC:2329

406. transport into the mitochondria (carnitine)
   O-linoleoylcarnitine [cytoplasm] → O-linoleoylcarnitine [mitochondrion]

407. carnitine transferase
   O-linoleoylcarnitine → (R)-carnitine + linoleoyl-CoA  (mitochondrion)
   Genes: HGNC:2330

408. Beta oxidation of fatty acid, EC 4.2.1.74
   linoleoyl-CoA → 5 acetyl-CoA(4-) + octanoyl-CoA(4-)  (mitochondrion)
   Genes: HGNC:89 or HGNC:90
   Note: NOTES: c18:2,n-6 -> c8:0 - 5 rounds of beta ox, lose 2 degrees of unsat - only 3 fad oxidized 4 step FAO lumped also includes EC 1.1.1.35, 1.1.1.211, 1.3.3.6, 4.2.1.17, 4.2.1.74 NJ

409. RE1516, EC 1.3.99.13
   linoleoyl-CoA → trans,cis,cis-2,9,12-octadecatrienoyl-CoA  (mitochondrion)
   Genes: HGNC:88

410. RE1523, EC 4.2.1.17
   trans,cis,cis-2,9,12-octadecatrienoyl-CoA → (3S)-3-hydroxylinoleoyl-CoA  (mitochondrion)
   Genes: HGNC:3151 or HGNC:3247 or HGNC:4801 or HGNC:4803

411. RE0512, EC 1.1.1.35
   (3S)-3-hydroxylinoleoyl-CoA → 3-oxolinoleoyl-CoA  (mitochondrion)
   Genes: HGNC:3247 or HGNC:4799 or HGNC:4800 or HGNC:4801 or HGNC:4803 or HGNC:5213

412. RE1523, EC 4.2.1.17
   (3S)-3-hydroxylinoleoyl-CoA → trans,cis,cis-2,9,12-octadecatrienoyl-CoA  (mitochondrion)
   Genes: HGNC:3151 or HGNC:3247 or HGNC:4801 or HGNC:4803

413. RE1516, EC 1.3.99.13
   trans,cis,cis-2,9,12-octadecatrienoyl-CoA → linoleoyl-CoA  (mitochondrion)
   Genes: HGNC:88

414. fatty acid beta oxidation(C18:2-->C16:2)m
   linoleoyl-CoA → acetyl-CoA(4-) + 7,10-hexadecadienoylcoa  (mitochondrion)
   Genes: HGNC:4801 and HGNC:4803 and HGNC:92
   Note: NOTES: "the dehydrogenase action can also be catalyzed by ACAD9 gene(Biochemical and Biophysical Research Communications,Volume 297, Issue 4, 4 October 2002, Pages 1033-1042)."

415. fatty acid beta oxidation(C16:2-->C14:2)m
   7,10-hexadecadienoylcoa → acetyl-CoA(4-) + (3E,5Z)-tetradecadienoyl-CoA(4-)  (mitochondrion)
   Genes: HGNC:4801 and HGNC:4803 and HGNC:92

416. fatty acid beta oxidation trans(C14:2-->C12:2)m
   (3E,5Z)-tetradecadienoyl-CoA(4-) → acetyl-CoA(4-) + (3Z,6Z)-dodecadienoyl-CoA(4-)  (mitochondrion)
   Genes: HGNC:4801 and HGNC:4803 and HGNC:92
   Note: NOTES: mitochondrial beta oxidation

417. isomerization(C12:2)m
   (3Z,6Z)-dodecadienoyl-CoA(4-) → 2,6-dodecadienoylcoa  (mitochondrion)
   Genes: HGNC:2703
   Note: NOTES: delta3-cis/trans-->delta2-trans-enoyl coA isomerase enzyme catalyzes this reaction in mitochondria.

418. fatty acid beta oxidation(C12:2-->C10:1)m
   2,6-dodecadienoylcoa → acetyl-CoA(4-) + cis-dec-4-enoyl-CoA  (mitochondrion)
   Genes: HGNC:3151 and HGNC:4799 and HGNC:83
   Note: NOTES: one cycle of beta oxidation occurs in mitochondria

419. RE3626, EC 1.3.3.6
   cis-dec-4-enoyl-CoA → (2-trans,4-cis)-deca-2,4-dienoyl-CoA  (mitochondrion)

420. reduction(C10:2-->C10:1)m
   (2-trans,4-cis)-deca-2,4-dienoyl-CoA → trans-dec-3-enoyl-CoA(4-)  (mitochondrion)
   Genes: HGNC:2753
   Note: NOTES: 2,4-dienoyl coA reductase catalyzes this reaction in mitochondria.

421. fatty acid beta oxidation(C10:1-->C10:2)m
   cis-dec-4-enoyl-CoA → (2-trans,4-cis)-deca-2,4-dienoyl-CoA  (mitochondrion)
   Genes: HGNC:119 or HGNC:89
   Note: NOTES: acyl coA dehydrogenase enzyme catalyzes this reaction in  mitochondria.first step of beta oxidation

422. isomerization trans(C12:2)m
   (3Z,6Z)-dodecadienoyl-CoA(4-) → (2-trans,6-cis)-dodeca-2,6-dienoyl-CoA  (mitochondrion)
   Genes: HGNC:2703
   Note: NOTES: cis-delta3->trans-delta2 isomerase

423. fatty acid beta oxidation(C18:2-->C18:2OH)m
   linoleoyl-CoA → 3-hydroxyoctadecadienoylcoa  (mitochondrion)
   Genes: HGNC:4801 and HGNC:92

424. transport of 3-hydroxyoctadecadienoyl coa from mitochondria into cytosol
   3-hydroxyoctadecadienoylcoa [mitochondrion] → 3-hydroxyoctadecadienoylcoa [cytoplasm]
   Genes: HGNC:2690
   Note: NOTES: acyl coA binding protein is localized in cytosol, nucelus, golgi, E.R., mitochondrial inter memebrane space. In mitochondria its released when the integrity of the organelle is compromised. It has wide role in lipid metabolism, also acts as a coA transporter between different cellular compartments. can transport accumulated acyl coAs from cutosol into mitochondria for beta oxidation or into cytosol for either transport into other compartemnts or for elliciting signalling cascades.

425. production of 3-hydroxyoctadecadienoylcarnitine
   3-hydroxyoctadecadienoylcoa + (R)-carnitine → 3-hydroxyoctadecadienoylcarnitine  (cytoplasm)
   Genes: HGNC:18540 or HGNC:2328 or HGNC:2329

426. transport of 3-hydroxyoctadecadienoyl carnitine into extra cellular space
   3-hydroxyoctadecadienoylcarnitine [cytoplasm] → 3-hydroxyoctadecadienoylcarnitine [extracellular space]
   Note: NOTES: detected in FAO disorders

427. production of 3-hydroxyoctadecadienoylcarnitine
   3-hydroxyoctadecadienoylcarnitine → 3-hydroxyoctadecadienoylcoa + (R)-carnitine  (cytoplasm)
   Genes: HGNC:18540 or HGNC:2328 or HGNC:2329

428. transport of 3-hydroxyoctadecadienoyl coa from mitochondria into cytosol
   3-hydroxyoctadecadienoylcoa [cytoplasm] → 3-hydroxyoctadecadienoylcoa [mitochondrion]
   Genes: HGNC:2690
   Note: NOTES: acyl coA binding protein is localized in cytosol, nucelus, golgi, E.R., mitochondrial inter memebrane space. In mitochondria its released when the integrity of the organelle is compromised. It has wide role in lipid metabolism, also acts as a coA transporter between different cellular compartments. can transport accumulated acyl coAs from cutosol into mitochondria for beta oxidation or into cytosol for either transport into other compartemnts or for elliciting signalling cascades.

429. carnitine O-palmitoyltransferase, EC 2.3.1.21
   (R)-carnitine + alpha-linolenoyl-CoA → alpha-linolenyl carnitine  (cytoplasm)
   Genes: HGNC:18540 or HGNC:2328 or HGNC:2329

430. transport into the mitochondria (carnitine)
   alpha-linolenyl carnitine [cytoplasm] → alpha-linolenyl carnitine [mitochondrion]
   Genes: HGNC:1421

431. carnitine transferase
   alpha-linolenyl carnitine → (R)-carnitine + alpha-linolenoyl-CoA  (mitochondrion)
   Genes: HGNC:2330

432. fatty acid beta oxidation(C18:3-->C16:3)m
   alpha-linolenoyl-CoA → acetyl-CoA(4-) + 7,10,13-hexadecatrienoylcoa  (mitochondrion)
   Genes: HGNC:4801 and HGNC:4803 and HGNC:92
   Note: NOTES: mitochondrial beta oxidation

433. fatty acid beta oxidation(C16:3-->C14:3)m
   7,10,13-hexadecatrienoylcoa → 5,8,11-tetradecatrienoylcoa + acetyl-CoA(4-)  (mitochondrion)
   Genes: HGNC:4801 and HGNC:4803 and HGNC:92

434. carnitine O-palmitoyltransferase, EC 2.3.1.21
   (R)-carnitine + gamma-linolenoyl-CoA(4-) → gamma-linolenyl carnitine  (cytoplasm)
   Genes: HGNC:18540 or HGNC:2328 or HGNC:2329

435. transport into the mitochondria (carnitine)
   gamma-linolenyl carnitine [cytoplasm] → gamma-linolenyl carnitine [mitochondrion]
   Genes: HGNC:1421

436. carnitine transferase, EC 2.3.1.21
   gamma-linolenyl carnitine → (R)-carnitine + gamma-linolenoyl-CoA(4-)  (mitochondrion)
   Genes: HGNC:2330

437. carnitine O-palmitoyltransferase, EC 2.3.1.21
   (R)-carnitine + (15Z)-tetracosenoyl-CoA(4-) → Nervonyl carnitine  (cytoplasm)
   Genes: HGNC:18540 or HGNC:2328 or HGNC:2329

438. transport into the mitochondria (carnitine)
   Nervonyl carnitine [cytoplasm] → Nervonyl carnitine [mitochondrion]
   Genes: HGNC:1421

439. carnitine transferase
   Nervonyl carnitine → (R)-carnitine + (15Z)-tetracosenoyl-CoA(4-)  (mitochondrion)
   Genes: HGNC:2330

440. carnitine fatty-acyl transferase, EC 2.3.1.21
   (R)-carnitine + pentadecanoyl Coenzyme A → pendtadenoyl carnitine  (cytoplasm)
   Genes: HGNC:18540 or HGNC:2328 or HGNC:2329

441. pentadecanoate transport into the mitochondria
   pendtadenoyl carnitine [cytoplasm] → pendtadenoyl carnitine [mitochondrion]
   Genes: HGNC:1421

442. pentadecanoate transport into the mitochondria
   pendtadenoyl carnitine → (R)-carnitine + pentadecanoyl Coenzyme A  (mitochondrion)
   Genes: HGNC:2330

443. fatty acid beta oxidation(C15-->C13)m
   pentadecanoyl Coenzyme A → acetyl-CoA(4-) + tridecanoylcoa  (mitochondrion)
   Genes: HGNC:4801 and HGNC:4803 and HGNC:92
   Note: NOTES: mitochondrial beta oxidation of odd chain fatty acids.

444. fatty acid beta oxidation(C13-->C11)m
   tridecanoylcoa → acetyl-CoA(4-) + undecanoylcoa  (mitochondrion)
   Genes: HGNC:4801 and HGNC:4803 and HGNC:92
   Note: NOTES: mitochondrial beta oxidation of odd chain fatty acids.

445. fatty acid beta oxidation(C11-->C9)m
   undecanoylcoa → acetyl-CoA(4-) + nonanoyl-CoA  (mitochondrion)
   Genes: HGNC:3151 and HGNC:4799 and HGNC:83 and HGNC:89
   Note: NOTES: mitochondrial beta oxidation of odd chain fatty acids.

446. fatty acid beta oxidation(C9-->C7)m
   nonanoyl-CoA → acetyl-CoA(4-) + heptanoyl-CoA  (mitochondrion)
   Genes: HGNC:3151 and HGNC:4799 and HGNC:83 and HGNC:89
   Note: NOTES: mitochondrial beta oxidation of odd chain fatty acids.

447. fatty acid beta oxidation(C7-->C5)m
   heptanoyl-CoA → acetyl-CoA(4-) + pentanoyl-CoA  (mitochondrion)
   Genes: HGNC:3151 and HGNC:4799 and HGNC:83 and HGNC:89
   Note: NOTES: mitochondrial beta oxidation of odd chain fatty acids.

448. fatty acid beta oxidation(C5-->C3)m
   pentanoyl-CoA → acetyl-CoA(4-) + propionyl-CoA(4-)  (mitochondrion)
   Genes: HGNC:3151 and HGNC:4799 and HGNC:83 and HGNC:90
   Note: NOTES: mitochondrial beta oxidation of odd chain fatty acids.

449. carnitine fatty-acyl transferase, EC 2.3.1.21
   fatty acyl-CoA + (R)-carnitine → O-acyl-L-carnitine  (cytoplasm)
   Genes: HGNC:18540 or HGNC:2328 or HGNC:2329

450. R group transport into the mitochondria
   O-acyl-L-carnitine [cytoplasm] → O-acyl-L-carnitine [mitochondrion]
   Genes: HGNC:1421

451. R group transport into the mitochondria
   O-acyl-L-carnitine → fatty acyl-CoA + (R)-carnitine  (mitochondrion)
   Genes: HGNC:2330

452. carnitine O-palmitoyltransferase, EC 2.3.1.21
   (R)-carnitine + (6Z,9Z,12Z,15Z)-octadecatetraenoyl-CoA(4-) → stearidonyl carnitine  (cytoplasm)
   Genes: HGNC:18540 or HGNC:2328 or HGNC:2329

453. transport into the mitochondria (carnitine)
   stearidonyl carnitine [cytoplasm] → stearidonyl carnitine [mitochondrion]
   Genes: HGNC:1421

454. carnitine transferase
   stearidonyl carnitine → (R)-carnitine + (6Z,9Z,12Z,15Z)-octadecatetraenoyl-CoA(4-)  (mitochondrion)
   Genes: HGNC:2330

455. carnitine O-palmitoyltransferase, EC 2.3.1.21
   (R)-carnitine + (6Z,9Z,12Z,15Z,18Z)-tetracosapentaenoyl-CoA → tetracosapentaenoyl carnitine  (cytoplasm)
   Genes: HGNC:18540 or HGNC:2328 or HGNC:2329

456. transport into the mitochondria (carnitine)
   tetracosapentaenoyl carnitine [cytoplasm] → tetracosapentaenoyl carnitine [mitochondrion]
   Genes: HGNC:1421

457. carnitine transferase
   tetracosapentaenoyl carnitine → (R)-carnitine + (6Z,9Z,12Z,15Z,18Z)-tetracosapentaenoyl-CoA  (mitochondrion)
   Genes: HGNC:2330

458. carnitine O-palmitoyltransferase, EC 2.3.1.21
   (R)-carnitine + (6Z,9Z,12Z,15Z,18Z)-tetracosapentaenoyl-CoA(4-) → tetracosapentaenoyl carnitine  (cytoplasm)
   Genes: HGNC:18540 or HGNC:2328 or HGNC:2329

459. transport into the mitochondria (carnitine)
   tetracosapentaenoyl carnitine [cytoplasm] → tetracosapentaenoyl carnitine [mitochondrion]
   Genes: HGNC:1421

460. carnitine transferase
   tetracosapentaenoyl carnitine → (R)-carnitine + (6Z,9Z,12Z,15Z,18Z)-tetracosapentaenoyl-CoA(4-)  (mitochondrion)
   Genes: HGNC:2330

461. carnitine O-palmitoyltransferase, EC 2.3.1.21
   (R)-carnitine + tetracosatetraenoyl coenzyme A → Tetracosatetraenoyl carnitine  (cytoplasm)
   Genes: HGNC:18540 or HGNC:2328 or HGNC:2329

462. transport into the mitochondria (carnitine)
   Tetracosatetraenoyl carnitine [cytoplasm] → Tetracosatetraenoyl carnitine [mitochondrion]
   Genes: HGNC:1421

463. carnitine transferase
   Tetracosatetraenoyl carnitine → (R)-carnitine + tetracosatetraenoyl coenzyme A  (mitochondrion)
   Genes: HGNC:2330

464. carnitine O-palmitoyltransferase, EC 2.3.1.21
   (R)-carnitine + (5Z,8Z,11Z,14Z,17Z)-icosapentaenoyl-CoA(4-) → Timnodonyl carnitine  (cytoplasm)
   Genes: HGNC:18540 or HGNC:2328 or HGNC:2329

465. transport into the mitochondria (carnitine)
   Timnodonyl carnitine [cytoplasm] → Timnodonyl carnitine [mitochondrion]
   Genes: HGNC:1421

466. carnitine transferase
   Timnodonyl carnitine → (R)-carnitine + (5Z,8Z,11Z,14Z,17Z)-icosapentaenoyl-CoA(4-)  (mitochondrion)
   Genes: HGNC:2330

467. fatty acid beta oxidation(C20:5-->C18:5)m
   (5Z,8Z,11Z,14Z,17Z)-icosapentaenoyl-CoA(4-) → 3,6,9,12,15-octadecapentenoylcoa + acetyl-CoA(4-)  (mitochondrion)
   Genes: HGNC:4801 and HGNC:4803 and HGNC:92
   Note: NOTES: one cycle of beta oxidation

468. isomerization(C18:5)m
   3,6,9,12,15-octadecapentenoylcoa → 2,6,9,12,15-octadecapentenoylcoa  (mitochondrion)
   Genes: HGNC:2703
   Note: NOTES: cis-delta3->trans-delta2 isomerase

469. fatty acid beta oxidation(C18:5-->C16:4)m
   2,6,9,12,15-octadecapentenoylcoa → 4,7,10,13-hexadecatetraenoylcoa + acetyl-CoA(4-)  (mitochondrion)
   Genes: HGNC:4801 and HGNC:4803 and HGNC:92

470. carnitine acyltransferase I, EC 2.3.1.21
   (R)-carnitine + myristoyl-CoA(4-) → O-tetradecanoyl-L-carnitine  (cytoplasm)
   Genes: HGNC:18540 or HGNC:2328 or HGNC:2329

471. transport of myristoyl carnitine into extra cellular space
   O-tetradecanoyl-L-carnitine [cytoplasm] → O-tetradecanoyl-L-carnitine [extracellular space]
   Note: NOTES: elevated in VLCAD

472. carnitine O-palmitoyltransferase, EC 2.3.1.21
   (R)-carnitine + (11E)-octadecenoyl-CoA(4-) → (R)-oleoylcarnitine  (cytoplasm)
   Genes: HGNC:18540 or HGNC:2328 or HGNC:2329

473. transport into the mitochondria (carnitine)
   (R)-oleoylcarnitine [cytoplasm] → (R)-oleoylcarnitine [mitochondrion]
   Genes: HGNC:1421

474. carnitine transferase
   (R)-oleoylcarnitine → (R)-carnitine + (11E)-octadecenoyl-CoA(4-)  (mitochondrion)
   Genes: HGNC:2330

475. fatty acid beta oxidation(C18:1-->C16:1)m
   (11E)-octadecenoyl-CoA(4-) → acetyl-CoA(4-) + (E)-hexadec-2-enoyl-CoA(4-)  (mitochondrion)
   Genes: HGNC:4801 and HGNC:4803 and HGNC:92
   Note: NOTES: mitochondrial beta oxidation

476. trans-Hexadec-2-enoyl-CoA reductase Fatty acid elongation in mitochondria EC:1.3.1.38
   (E)-hexadec-2-enoyl-CoA(4-) → palmitoyl-CoA(4-)  (mitochondrion)
   Genes: HGNC:19691

477. Palmitoyl-CoA:oxygen 2-oxidoreductase Fatty acid metabolism EC:1.3.3.6 EC:1.3.99.3
   palmitoyl-CoA(4-) + coenzyme Q10 → (E)-hexadec-2-enoyl-CoA(4-) + ubiquinol-10  (mitochondrion)
   Genes: HGNC:119 or HGNC:121 or HGNC:88 or HGNC:89 or HGNC:92

478. fatty acid beta oxidation(C16:1-->C14:1)m
   (E)-hexadec-2-enoyl-CoA(4-) → acetyl-CoA(4-) + 7-tetradecenoylcoa  (mitochondrion)
   Genes: HGNC:4801 and HGNC:4803 and HGNC:92
   Note: NOTES: mitochondrial beta oxidation

479. fatty acid beta oxidation(C14:1-->C12:1)m
   7-tetradecenoylcoa → acetyl-CoA(4-) + 5-dodecenoylcoa  (mitochondrion)
   Genes: HGNC:4801 and HGNC:4803 and HGNC:92
   Note: NOTES: mitochondrial beta oxidation

480. fatty acid beta oxidation(C12:1-->C10:1)m
   5-dodecenoylcoa → acetyl-CoA(4-) + trans-dec-3-enoyl-CoA(4-)  (mitochondrion)
   Genes: HGNC:3151 and HGNC:4799 and HGNC:83 and HGNC:89
   Note: NOTES: mitochondrial beta oxidation

481. fatty acid beta oxidation(C14:1-->C14:1OH)m
   7-tetradecenoylcoa → 3-hydroxy tetradecenoyl-7-coa  (mitochondrion)
   Genes: HGNC:4801 and HGNC:92

482. transport of 3-hydroxytetradecenoyl coa from mitochondria into cytosol
   3-hydroxy tetradecenoyl-7-coa [mitochondrion] → 3-hydroxy tetradecenoyl-7-coa [cytoplasm]
   Genes: HGNC:2690
   Note: NOTES: acyl coA binding protein is localized in cytosol, nucelus, golgi, E.R., mitochondrial inter memebrane space. In mitochondria its released when the integrity of the organelle is compromised. It has wide role in lipid metabolism, also acts as a coA transporter between different cellular compartments. can transport accumulated acyl coAs from cutosol into mitochondria for beta oxidation or into cytosol for either transport into other compartemnts or for elliciting signalling cascades.

483. production of 3-hydroxytetradecenoyl carnitine
   3-hydroxy tetradecenoyl-7-coa + (R)-carnitine → 3-hydroxy tetradecenoyl-7-carnitine  (cytoplasm)
   Genes: HGNC:18540 or HGNC:2328 or HGNC:2329

484. excretion of C14:1-OH
   3-hydroxy tetradecenoyl-7-carnitine [cytoplasm] → 3-hydroxy tetradecenoyl-7-carnitine [extracellular space]

485. production of 3-hydroxytetradecenoyl carnitine
   3-hydroxy tetradecenoyl-7-carnitine → 3-hydroxy tetradecenoyl-7-coa + (R)-carnitine  (cytoplasm)
   Genes: HGNC:18540 or HGNC:2328 or HGNC:2329

486. transport of 3-hydroxytetradecenoyl coa from mitochondria into cytosol
   3-hydroxy tetradecenoyl-7-coa [cytoplasm] → 3-hydroxy tetradecenoyl-7-coa [mitochondrion]
   Genes: HGNC:2690
   Note: NOTES: acyl coA binding protein is localized in cytosol, nucelus, golgi, E.R., mitochondrial inter memebrane space. In mitochondria its released when the integrity of the organelle is compromised. It has wide role in lipid metabolism, also acts as a coA transporter between different cellular compartments. can transport accumulated acyl coAs from cutosol into mitochondria for beta oxidation or into cytosol for either transport into other compartemnts or for elliciting signalling cascades.

487. Palmitoyl-CoA:L-carnitine O-palmitoyltransferase Fatty acid metabolism EC:2.3.1.21
   (R)-carnitine + malonyl-CoA(5-) → O-malonylcarnitine  (cytoplasm)
   Genes: HGNC:2328 and HGNC:2330

488. Palmitoyl-CoA:L-carnitine O-palmitoyltransferase Fatty acid metabolism EC:2.3.1.21
   O-malonylcarnitine → (R)-carnitine + malonyl-CoA(5-)  (cytoplasm)
   Genes: HGNC:2328 and HGNC:2330

489. Palmitoyl-CoA:L-carnitine O-palmitoyltransferase Fatty acid metabolism EC:2.3.1.21
   palmitoleoyl-CoA(4-) + (R)-carnitine → O-palmitoleoylcarnitine  (cytoplasm)

490. Palmitoyl-CoA:L-carnitine O-palmitoyltransferase Fatty acid metabolism EC:2.3.1.21
   O-palmitoleoylcarnitine → palmitoleoyl-CoA(4-) + (R)-carnitine  (cytoplasm)

491. EC:6.2.1.3
   palmitoleoyl-CoA(4-) → palmitoleate  (cytoplasm)

492. fatty-acid--CoA ligase (hexadecenoate)
   palmitoleate → (E)-hexadec-2-enoyl-CoA(4-)  (cytoplasm)
   Genes: HGNC:24174 or HGNC:3569

493. EC:6.2.1.3
   palmitoleate → palmitoleoyl-CoA(4-)  (cytoplasm)

494. carnitine acyltransferase I
   (R)-carnitine + decanoyl-CoA(4-) → O-decanoylcarnitine  (cytoplasm)
   Genes: HGNC:18540 or HGNC:2328 or HGNC:2329

495. transport of decanoyl carnitine into extra cellular space
   O-decanoylcarnitine [cytoplasm] → O-decanoylcarnitine [extracellular space]
   Note: NOTES: elevated in MCAD

496. carnitine acyltransferase I
   O-decanoylcarnitine → (R)-carnitine + decanoyl-CoA(4-)  (cytoplasm)
   Genes: HGNC:18540 or HGNC:2328 or HGNC:2329

497. production of decenoylcarnitine
   decenoylcoa + (R)-carnitine → decenoyl carnitine  (cytoplasm)
   Genes: HGNC:18540 or HGNC:2328 or HGNC:2329

498. transport of decenoyl carnitine into extra cellular space
   decenoyl carnitine [cytoplasm] → decenoyl carnitine [extracellular space]
   Note: NOTES: elevated in MCAD

499. production of decenoylcarnitine
   decenoyl carnitine → decenoylcoa + (R)-carnitine  (cytoplasm)
   Genes: HGNC:18540 or HGNC:2328 or HGNC:2329

500. production of decadienoylcarnitine
   (R)-carnitine + (2-trans,4-cis)-deca-2,4-dienoyl-CoA → decadienoyl carnitine  (cytoplasm)
   Genes: HGNC:18540 or HGNC:2328 or HGNC:2329

501. trnasport of decadienoyl carnitine into the extra cellular space
   decadienoyl carnitine [cytoplasm] → decadienoyl carnitine [extracellular space]
   Note: NOTES: blood levels measured for evaluating carnitine nutritional status and  fatty acid and organic acid disorders

502. production of decadienoylcarnitine
   decadienoyl carnitine → (R)-carnitine + (2-trans,4-cis)-deca-2,4-dienoyl-CoA  (cytoplasm)
   Genes: HGNC:18540 or HGNC:2328 or HGNC:2329

503. production of sebacoylcarnitine
   (R)-carnitine + sebacoylcoa → sebacoyl carnitine  (cytoplasm)
   Genes: HGNC:18540 or HGNC:2328 or HGNC:2329

504. transport of sebacoyl carnitine into extra cellular space
   sebacoyl carnitine [cytoplasm] → sebacoyl carnitine [extracellular space]
   Note: NOTES: elevated levels in urine in case of dicarboxylic aciduria

505. production of sebacoylcarnitine
   sebacoyl carnitine → (R)-carnitine + sebacoylcoa  (cytoplasm)
   Genes: HGNC:18540 or HGNC:2328 or HGNC:2329

506. production of 3-OHdecanoylcarnitinec
   (S)-3-hydroxydecanoyl-CoA(4-) + (R)-carnitine → 3-hydroxydecanoylcarnitine  (cytoplasm)
   Genes: HGNC:18540 or HGNC:2328 or HGNC:2329

507. transport of 3-hydroxydecanoyl carnitine into extra cellular space
   3-hydroxydecanoylcarnitine [cytoplasm] → 3-hydroxydecanoylcarnitine [extracellular space]
   Note: NOTES: increased amounts in MCKAT and SCAD.

508. production of 3-OHdecanoylcarnitinec
   3-hydroxydecanoylcarnitine → (S)-3-hydroxydecanoyl-CoA(4-) + (R)-carnitine  (cytoplasm)
   Genes: HGNC:18540 or HGNC:2328 or HGNC:2329

509. transport of (S)-3-Hydroxydecanoyl-CoA from mitochondria into the cytosol
   (S)-3-hydroxydecanoyl-CoA(4-) [cytoplasm] → (S)-3-hydroxydecanoyl-CoA(4-) [mitochondrion]
   Genes: HGNC:2690
   Note: NOTES: acyl coA binding protein is localized in cytosol, nucelus, golgi, E.R., mitochondrial inter memebrane space. In mitochondria its released when the integrity of the organelle is compromised. It has wide role in lipid metabolism, also acts as a coA transporter between different cellular compartments. can transport accumulated acyl coAs from cutosol into mitochondria for beta oxidation or into cytosol for either transport into other compartemnts or for elliciting signalling cascades.

510. (S)-Hydroxydecanoyl-CoA:NAD+ oxidoreductase Fatty acid elongation in mitochondria / Fatty acid metabolism EC:1.1.1.35 EC:1.1.1.211
   (S)-3-hydroxydecanoyl-CoA(4-) → 3-oxodecanoyl-CoA  (mitochondrion)
   Genes: HGNC:4799 or (HGNC:4801 and HGNC:4803)

511. (S)-Hydroxydecanoyl-CoA:NAD+ oxidoreductase Fatty acid elongation in mitochondria / Fatty acid metabolism EC:1.1.1.35 EC:1.1.1.211
   3-oxodecanoyl-CoA → (S)-3-hydroxydecanoyl-CoA(4-)  (mitochondrion)
   Genes: HGNC:4799 or (HGNC:4801 and HGNC:4803)

512. (S)-Hydroxydecanoyl-CoA hydro-lyase Fatty acid elongation in mitochondria / Fatty acid metabolism EC:4.2.1.17
   (S)-3-hydroxydecanoyl-CoA(4-) → trans-dec-2-enoyl-CoA(4-)  (mitochondrion)
   Genes: HGNC:3151 and HGNC:3247 and HGNC:4801

513. (S)-Hydroxydecanoyl-CoA hydro-lyase Fatty acid elongation in mitochondria / Fatty acid metabolism EC:4.2.1.17
   trans-dec-2-enoyl-CoA(4-) → (S)-3-hydroxydecanoyl-CoA(4-)  (mitochondrion)
   Genes: HGNC:3151 and HGNC:3247 and HGNC:4801

514. transport of (S)-3-Hydroxydecanoyl-CoA from mitochondria into the cytosol
   (S)-3-hydroxydecanoyl-CoA(4-) [mitochondrion] → (S)-3-hydroxydecanoyl-CoA(4-) [cytoplasm]
   Genes: HGNC:2690
   Note: NOTES: acyl coA binding protein is localized in cytosol, nucelus, golgi, E.R., mitochondrial inter memebrane space. In mitochondria its released when the integrity of the organelle is compromised. It has wide role in lipid metabolism, also acts as a coA transporter between different cellular compartments. can transport accumulated acyl coAs from cutosol into mitochondria for beta oxidation or into cytosol for either transport into other compartemnts or for elliciting signalling cascades.

515. production of dodecanoylcarnitine
   (R)-carnitine + lauroyl-CoA(4-) → O-lauroyl-L-carnitine  (cytoplasm)
   Genes: HGNC:18540 or HGNC:2328 or HGNC:2329

516. transport of lauroyl carnitine into extra cellular space
   O-lauroyl-L-carnitine [cytoplasm] → O-lauroyl-L-carnitine [extracellular space]
   Note: NOTES: biomarker for VLCAD is C14:1/C12 ratio in blood. Mitochondrial origin has been assumed. Abnormal concentration in multiple acyl coa dehydrogenase deficiency, carnitine uptake defect and glutaric aciduria-2.

517. production of dodecanoylcarnitine
   O-lauroyl-L-carnitine → (R)-carnitine + lauroyl-CoA(4-)  (cytoplasm)
   Genes: HGNC:18540 or HGNC:2328 or HGNC:2329

518. production of dodecenoylcarnitine
   (R)-carnitine + trans-dodec-2-enoyl-CoA(4-) → dodecenoyl carnitine  (cytoplasm)
   Genes: HGNC:18540 or HGNC:2328 or HGNC:2329

519. transport of dodecenoyl carnitine into extra cellular space
   dodecenoyl carnitine [cytoplasm] → dodecenoyl carnitine [extracellular space]
   Note: NOTES: abnormal in carnitine uptake defect.

520. production of dodecenoylcarnitine
   dodecenoyl carnitine → (R)-carnitine + trans-dodec-2-enoyl-CoA(4-)  (cytoplasm)
   Genes: HGNC:18540 or HGNC:2328 or HGNC:2329

521. production of 3-OHdodecanoylcarnitinec
   (S)-3-hydroxylauroyl-CoA(4-) + (R)-carnitine → 3-hydroxydodecanoylcarnitine  (cytoplasm)
   Genes: HGNC:18540 or HGNC:2328 or HGNC:2329

522. transport of 3-hydroxydodecanoyl carnitine into extra cellular space
   3-hydroxydodecanoylcarnitine [cytoplasm] → 3-hydroxydodecanoylcarnitine [extracellular space]
   Note: NOTES: increased amounts of C12OH in mouse brain in LCHAD.

523. production of 3-OHdodecanoylcarnitinec
   3-hydroxydodecanoylcarnitine → (S)-3-hydroxylauroyl-CoA(4-) + (R)-carnitine  (cytoplasm)
   Genes: HGNC:18540 or HGNC:2328 or HGNC:2329

524. transport of (S)-3-Hydroxydodecanoyl-CoA from mitochondria into the cytosol
   (S)-3-hydroxylauroyl-CoA(4-) [cytoplasm] → (S)-3-hydroxylauroyl-CoA(4-) [mitochondrion]
   Genes: HGNC:2690
   Note: NOTES: acyl coA binding protein is localized in cytosol, nucelus, golgi, E.R., mitochondrial inter memebrane space. In mitochondria its released when the integrity of the organelle is compromised. It has wide role in lipid metabolism, also acts as a coA transporter between different cellular compartments. can transport accumulated acyl coAs from cutosol into mitochondria for beta oxidation or into cytosol for either transport into other compartemnts or for elliciting signalling cascades.

525. transport of (S)-3-Hydroxydodecanoyl-CoA from mitochondria into the cytosol
   (S)-3-hydroxylauroyl-CoA(4-) [mitochondrion] → (S)-3-hydroxylauroyl-CoA(4-) [cytoplasm]
   Genes: HGNC:2690
   Note: NOTES: acyl coA binding protein is localized in cytosol, nucelus, golgi, E.R., mitochondrial inter memebrane space. In mitochondria its released when the integrity of the organelle is compromised. It has wide role in lipid metabolism, also acts as a coA transporter between different cellular compartments. can transport accumulated acyl coAs from cutosol into mitochondria for beta oxidation or into cytosol for either transport into other compartemnts or for elliciting signalling cascades.

526. production of tetradecenoylcarnitine
   (R)-carnitine + trans-tetradec-2-enoyl-CoA(4-) → tetradecenoyl carnitine  (cytoplasm)
   Genes: HGNC:18540 or HGNC:2328 or HGNC:2329

527. transport of tetradecenoyl carnitine into extra cellular space
   tetradecenoyl carnitine [cytoplasm] → tetradecenoyl carnitine [extracellular space]
   Note: NOTES: elevated in VLCAD